A KEGG organism pathway
Organism: Psychrobacter sp. PAMC27889 (Prokaryotes > Bacteria > other Gammaproteobacteria > Psychrobacter)
Projected from a reference pathway through KEGG orthologs, so not all of it need apply to this organism.
Only part of this genome's gene assignments is listed here. (part 2 of 2)

## Further reactions
- Pyruvate <=> Acetyl-CoA. Pyruvate + CoA + NAD+ <=> Acetyl-CoA + CO2 + NADH + H+ (R00209, EC 1.2.1.104). Catalysed by pyruvate dehydrogenase E1 component: aceE (E5677_08330); dihydrolipoyl dehydrogenase: E5677_04180, lpdA (E5677_12820); pyruvate dehydrogenase E2 component (dihydrolipoyllysine-residue acetyltransferase): E5677_08325.
- Succinate semialdehyde <=> Succinate. Succinate semialdehyde + NAD+ + H2O <=> Succinate + NADH + H+ (R00713, EC 1.2.1.16). Catalysed by succinate-semialdehyde dehydrogenase / glutarate-semialdehyde dehydrogenase: E5677_03020, E5677_04650, E5677_07220.
- Succinate semialdehyde <=> Succinate. Succinate semialdehyde + NADP+ + H2O <=> Succinate + NADPH + H+ (R00714, EC 1.2.1.16, 1.2.1.79). Catalysed by succinate-semialdehyde dehydrogenase / glutarate-semialdehyde dehydrogenase: E5677_03020, E5677_04650, E5677_07220.
- (S)-3-Hydroxybutanoyl-CoA <=> Acetoacetyl-CoA. (S)-3-Hydroxybutanoyl-CoA + NADP+ <=> Acetoacetyl-CoA + NADPH + H+ (R01976, EC 1.1.1.157). Catalysed by 3-hydroxybutyryl-CoA dehydrogenase: E5677_06980.
- 4-Methylcatechol <=> 3-Methyl-cis,cis-hexadienedioate. 4-Methylcatechol + Oxygen <=> 3-Methyl-cis,cis-hexadienedioate (R05299, EC 1.13.11.1). Catalysed by catechol 1,2-dioxygenase: catA.
- 3-Methyl-cis,cis-hexadienedioate <=> 3-Methylmuconolactone (R09229, EC 5.5.1.1). Catalysed by muconate cycloisomerase: E5677_05480.
- L-Glutamate <=> L-Glutamine. 2 L-Glutamate + NADP+ <=> L-Glutamine + 2-Oxoglutarate + NADPH + H+ (R00114, EC 1.4.1.13). Catalysed by glutamate synthase (NADPH) large chain: gltB; glutamate synthase (NADPH) small chain: E5677_01365.
- L-Glutamate <=> 2-Oxoglutarate. L-Glutamate + NAD+ + H2O <=> 2-Oxoglutarate + Ammonia + NADH + H+ (R00243, EC 1.4.1.2). Catalysed by glutamate dehydrogenase: E5677_06420.
- 2-Oxoglutarate <=> Succinyl-CoA. 2-Oxoglutarate + CoA + NAD+ <=> Succinyl-CoA + CO2 + NADH + H+ (R08549, EC 1.2.1.105). Catalysed by 2-oxoglutarate dehydrogenase E1 component: E5677_12830; dihydrolipoyl dehydrogenase: E5677_04180, lpdA; 2-oxoglutarate dehydrogenase E2 component (dihydrolipoamide succinyltransferase): odhB (E5677_12825).
- 4-Aminobutanoate <=> Succinate semialdehyde. 4-Aminobutanoate + 2-Oxoglutarate <=> Succinate semialdehyde + L-Glutamate (R01648, EC 2.6.1.19). Catalysed by 4-aminobutyrate aminotransferase / (S)-3-amino-2-methylpropionate transaminase / 5-aminovalerate transaminase: gabT.
- L-Glutamate <=> L-Glutamyl-tRNA(Glu). tRNA(Glu) + L-Glutamate + ATP <=> L-Glutamyl-tRNA(Glu) + Diphosphate + AMP (R05578, EC 6.1.1.17). Catalysed by glutamyl-tRNA synthetase: E5677_00280.
- L-Glutamyl-tRNA(Glu) <=> (S)-4-Amino-5-oxopentanoate. L-Glutamyl-tRNA(Glu) + NADPH + H+ <=> (S)-4-Amino-5-oxopentanoate + tRNA(Glu) + NADP+ (R04109, EC 1.2.1.70). Catalysed by glutamyl-tRNA reductase: E5677_12365.
- (S)-4-Amino-5-oxopentanoate <=> 5-Aminolevulinate. 5-Aminolevulinate <=> (S)-4-Amino-5-oxopentanoate (R02272, EC 5.4.3.8). Catalysed by glutamate-1-semialdehyde 2,1-aminomutase: hemL (E5677_12470).
- 5-Aminolevulinate <=> Porphobilinogen. 2 5-Aminolevulinate <=> Porphobilinogen + 2 H2O (R00036, EC 4.2.1.24). Catalysed by porphobilinogen synthase: hemB (E5677_03635).
- Porphobilinogen <=> Hydroxymethylbilane. 4 Porphobilinogen + H2O <=> Hydroxymethylbilane + 4 Ammonia (R00084, EC 2.5.1.61). Catalysed by hydroxymethylbilane synthase: hemC (E5677_12895).
- Hydroxymethylbilane <=> Uroporphyrinogen III. Hydroxymethylbilane <=> Uroporphyrinogen III + H2O (R03165, EC 4.2.1.75). Catalysed by uroporphyrinogen-III synthase: E5677_12890.
- Uroporphyrinogen III <=> Precorrin 2. 2 S-Adenosyl-L-methionine + Uroporphyrinogen III <=> 2 S-Adenosyl-L-homocysteine + Precorrin 2 (R03194, EC 2.1.1.107). Catalysed by uroporphyrin-III C-methyltransferase / precorrin-2 dehydrogenase / sirohydrochlorin ferrochelatase: cobA (E5677_06435), cobA (E5677_07340).
- Precorrin 2 <=> Sirohydrochlorin. Precorrin 2 + NAD+ <=> Sirohydrochlorin + NADH + H+ (R03947, EC 1.3.1.76). Catalysed by uroporphyrin-III C-methyltransferase / precorrin-2 dehydrogenase / sirohydrochlorin ferrochelatase: cobA.
- Isocitrate <=> Glyoxylate. Isocitrate <=> Succinate + Glyoxylate (R00479, EC 4.1.3.1). Catalysed by isocitrate/methylisocitrate lyase: E5677_03010.
- 3-Phospho-D-glycerate <=> 3-Phosphonooxypyruvate. 3-Phospho-D-glycerate + NAD+ <=> 3-Phosphonooxypyruvate + NADH + H+ (R01513, EC 1.1.1.95). Catalysed by D-3-phosphoglycerate dehydrogenase / 2-oxoglutarate reductase: serA (E5677_11110).
- D-Ribose 5-phosphate <=> 5-Phospho-alpha-D-ribose 1-diphosphate. ATP + D-Ribose 5-phosphate <=> AMP + 5-Phospho-alpha-D-ribose 1-diphosphate (R01049, EC 2.7.6.1). Catalysed by ribose-phosphate pyrophosphokinase: E5677_12395.
- L-Serine <=> O-Acetyl-L-serine. L-Serine + Acetyl-CoA <=> O-Acetyl-L-serine + CoA (R00586, EC 2.3.1.30). Catalysed by serine O-acetyltransferase: cysE (E5677_07510).
- L-Serine <=> 5,10-Methylenetetrahydromethanopterin. L-Serine + 5,6,7,8-Tetrahydromethanopterin <=> 5,10-Methylenetetrahydromethanopterin + Glycine + H2O (R09099, EC 2.1.2.1). Catalysed by glycine hydroxymethyltransferase: E5677_11625.
- 2-Phospho-D-glycerate <=> 3-Phospho-D-glycerate (R01518, EC 5.4.2.12). Catalysed by 2,3-bisphosphoglycerate-independent phosphoglycerate mutase: E5677_03825.
- alpha-D-Glucose 6-phosphate <=> beta-D-Fructose 6-phosphate (R02740, EC 5.3.1.9). Catalysed by glucose-6-phosphate isomerase: E5677_12755.
- Toluate <=> cis-1,2-Dihydroxy-4-methylcyclohexa-3,5-diene-1-carboxylate. Toluate + Oxygen + NADPH + H+ <=> cis-1,2-Dihydroxy-4-methylcyclohexa-3,5-diene-1-carboxylate + NADP+ (R05291, EC 1.14.12.-). Catalysed by benzoate/toluate 1,2-dioxygenase subunit alpha: benA; benzoate/toluate 1,2-dioxygenase subunit beta: benB.
- cis-1,2-Dihydroxy-4-methylcyclohexa-3,5-diene-1-carboxylate <=> 4-Methylcatechol. cis-1,2-Dihydroxy-4-methylcyclohexa-3,5-diene-1-carboxylate + NADP+ <=> 4-Methylcatechol + CO2 + NADPH + H+ (R05293, EC 1.3.1.67). Catalysed by dihydroxycyclohexadiene carboxylate dehydrogenase: E5677_05445.
- Maleylpyruvate <=> 3-Fumarylpyruvate (R03868, EC 5.2.1.4). Catalysed by maleylpyruvate isomerase: maiA (E5677_07425).
- Benzoate <=> (1R,6S)-1,6-Dihydroxycyclohexa-2,4-diene-1-carboxylate. Benzoate + NADPH + H+ + Oxygen <=> (1R,6S)-1,6-Dihydroxycyclohexa-2,4-diene-1-carboxylate + NADP+ (R05622, EC 1.14.12.10). Catalysed by benzoate/toluate 1,2-dioxygenase subunit alpha: benA; benzoate/toluate 1,2-dioxygenase subunit beta: benB.
- S-(Hydroxymethyl)glutathione <=> S-Formylglutathione. S-(Hydroxymethyl)glutathione + NAD+ <=> S-Formylglutathione + NADH + H+ (R06983, EC 1.1.1.284). Catalysed by S-(hydroxymethyl)glutathione dehydrogenase / alcohol dehydrogenase: E5677_02610.
- S-Formylglutathione <=> Formate. S-Formylglutathione + H2O <=> Formate + Glutathione (R00527, EC 3.1.2.12). Catalysed by S-formylglutathione hydrolase: fghA (E5677_02315).
- L-Aspartate 4-semialdehyde <=> (2S,4S)-4-Hydroxy-2,3,4,5-tetrahydrodipicolinate. L-Aspartate 4-semialdehyde + Pyruvate <=> (2S,4S)-4-Hydroxy-2,3,4,5-tetrahydrodipicolinate + H2O (R10147, EC 4.3.3.7). Catalysed by 4-hydroxy-tetrahydrodipicolinate synthase: dapA (E5677_07480), E5677_12535.
- L-2,4-Diaminobutanoate <=> 1,3-Diaminopropane. L-2,4-Diaminobutanoate <=> 1,3-Diaminopropane + CO2 (R07650, EC 4.1.1.86). Catalysed by L-2,4-diaminobutyrate decarboxylase: E5677_07305.
- 3-Hydroxypimeloyl-CoA <=> 3-Oxopimeloyl-CoA. 3-Hydroxypimeloyl-CoA + NAD+ <=> 3-Oxopimeloyl-CoA + NADH + H+ (R05305, EC 1.1.1.35). Catalysed by 3-hydroxyacyl-CoA dehydrogenase / enoyl-CoA hydratase / 3-hydroxybutyryl-CoA epimerase: E5677_04905; 3-hydroxyacyl-CoA dehydrogenase / enoyl-CoA hydratase / 3-hydroxybutyryl-CoA epimerase / enoyl-CoA isomerase: fadB.
- 3-Oxopimeloyl-CoA <=> Glutaryl-CoA. 3-Oxopimeloyl-CoA + CoA <=> Glutaryl-CoA + Acetyl-CoA (R05586, EC 2.3.1.16). Catalysed by acetyl-CoA acyltransferase: fadA.
- Xanthine <=> Urate. Xanthine + NAD+ + H2O <=> Urate + NADH + H+ (R02103, EC 1.17.1.4). Catalysed by xanthine dehydrogenase YagR molybdenum-binding subunit: E5677_02635; xanthine dehydrogenase YagS FAD-binding subunit: E5677_02630; xanthine dehydrogenase YagT iron-sulfur-binding subunit: E5677_02625.
- 5-Hydroxyisourate <=> 5-Hydroxy-2-oxo-4-ureido-2,5-dihydro-1H-imidazole-5-carboxylate. 5-Hydroxyisourate + H2O <=> 5-Hydroxy-2-oxo-4-ureido-2,5-dihydro-1H-imidazole-5-carboxylate (R06601, EC 3.5.2.17). Catalysed by 5-hydroxyisourate hydrolase: uraH (E5677_11105).
- Ammonia <=> L-Glutamine. ATP + L-Glutamate + Ammonia <=> ADP + Orthophosphate + L-Glutamine (R00253, EC 6.3.1.2). Catalysed by glutamine synthetase: glnA (E5677_06195).
- Acrylic acid <=> Acrylamide. Acrylic acid + Ammonia <=> Acrylamide + H2O (R05551, EC 3.5.1.4). Catalysed by amidase: E5677_10960.
- 3-Oxoadipate <=> 3-Oxoadipyl-CoA. Succinyl-CoA + 3-Oxoadipate <=> Succinate + 3-Oxoadipyl-CoA (R02990, EC 2.8.3.6). Catalysed by 3-oxoadipate CoA-transferase, alpha subunit: E5677_05435; 3-oxoadipate CoA-transferase, beta subunit: E5677_05430.
- D-Glucose 1-phosphate <=> UDP-glucose. UTP + D-Glucose 1-phosphate <=> Diphosphate + UDP-glucose (R00289, EC 2.7.7.9). Catalysed by UTP--glucose-1-phosphate uridylyltransferase: E5677_12760.
- UDP-glucose <=> UDP-glucuronate. UDP-glucose + H2O + 2 NAD+ <=> UDP-glucuronate + 2 NADH + 2 H+ (R00286, EC 1.1.1.22). Catalysed by UDPglucose 6-dehydrogenase: E5677_07680, E5677_12750.
- O-Phospho-L-serine <=> L-Serine. O-Phospho-L-serine + H2O <=> L-Serine + Orthophosphate (R00582, EC 3.1.3.3). Catalysed by phosphoserine phosphatase: serB (E5677_01470).
- (R)-Lactate <=> Pyruvate. (R)-Lactate + NAD+ <=> Pyruvate + NADH + H+ (R00704, EC 1.1.1.28). Catalysed by D-lactate dehydrogenase (quinone): E5677_03480, E5677_06890.
- Ethanol <=> Acetaldehyde. Ethanol + NADP+ <=> Acetaldehyde + NADPH + H+ (R00746, EC 1.1.1.2). Catalysed by alcohol/geraniol dehydrogenase (NADP+): E5677_09510.
- Ethanol <=> Acetaldehyde. Ethanol + NAD+ <=> Acetaldehyde + NADH + H+ (R00754, EC 1.1.1.1). Catalysed by S-(hydroxymethyl)glutathione dehydrogenase / alcohol dehydrogenase: E5677_02610.
- D-Fructose 1-phosphate <=> Glycerone phosphate. D-Fructose 1-phosphate <=> Glycerone phosphate + D-Glyceraldehyde (R02568, EC 4.1.2.13). Catalysed by fructose-bisphosphate aldolase, class I: E5677_12955; fructose-bisphosphate aldolase, class II: E5677_03875.
- D-Glucose 1-phosphate <=> alpha-D-Glucose 6-phosphate (R00959, EC 5.4.2.2). Catalysed by phosphomannomutase / phosphoglucomutase: E5677_10030.
- Pyridoxamine <=> Pyridoxal. Pyridoxamine + H2O + Oxygen <=> Pyridoxal + Ammonia + Hydrogen peroxide (R01710, EC 1.4.3.5). Catalysed by pyridoxamine 5'-phosphate oxidase: pdxH (E5677_05660).
- Pyridoxine <=> Pyridoxal. Pyridoxine + Oxygen <=> Pyridoxal + Hydrogen peroxide (R01711, EC 1.4.3.5). Catalysed by pyridoxamine 5'-phosphate oxidase: pdxH.
- L-Homoserine <=> O-Phospho-L-homoserine. ATP + L-Homoserine <=> ADP + O-Phospho-L-homoserine (R01771, EC 2.7.1.39). Catalysed by homoserine kinase type II: E5677_00220.
- O-Phospho-L-homoserine <=> L-Threonine. O-Phospho-L-homoserine + H2O <=> L-Threonine + Orthophosphate (R01466, EC 4.2.3.1). Catalysed by threonine synthase: E5677_13520.
- L-Homoserine <=> L-Aspartate 4-semialdehyde. L-Homoserine + NAD+ <=> L-Aspartate 4-semialdehyde + NADH + H+ (R01773, EC 1.1.1.3). Catalysed by homoserine dehydrogenase: E5677_11820.
- L-Homoserine <=> L-Aspartate 4-semialdehyde. L-Homoserine + NADP+ <=> L-Aspartate 4-semialdehyde + NADPH + H+ (R01775, EC 1.1.1.3). Catalysed by homoserine dehydrogenase: E5677_11820.
- L-Homoserine <=> O-Succinyl-L-homoserine. Succinyl-CoA + L-Homoserine <=> CoA + O-Succinyl-L-homoserine (R01777, EC 2.3.1.46). Catalysed by homoserine O-acetyltransferase/O-succinyltransferase: E5677_11085.
- Testosterone <=> Androstenedione. Testosterone + NAD+ <=> Androstenedione + NADH + H+ (R01836, EC 1.1.1.51). Catalysed by 3(or 17)beta-hydroxysteroid dehydrogenase: E5677_02060.
- Testosterone <=> Androstenedione. Testosterone + NADP+ <=> Androstenedione + NADPH + H+ (R01838, EC 1.1.1.51). Catalysed by 3(or 17)beta-hydroxysteroid dehydrogenase: E5677_02060.
- N-Succinyl-LL-2,6-diaminoheptanedioate <=> LL-2,6-Diaminoheptanedioate. N-Succinyl-LL-2,6-diaminoheptanedioate + H2O <=> Succinate + LL-2,6-Diaminoheptanedioate (R02734, EC 3.5.1.18). Catalysed by succinyl-diaminopimelate desuccinylase: dapE (E5677_10220).
- LL-2,6-Diaminoheptanedioate <=> meso-2,6-Diaminoheptanedioate (R02735, EC 5.1.1.7). Catalysed by diaminopimelate epimerase: dapF (E5677_12185).
- meso-2,6-Diaminoheptanedioate <=> L-Lysine. meso-2,6-Diaminoheptanedioate <=> L-Lysine + CO2 (R00451, EC 4.1.1.20). Catalysed by diaminopimelate decarboxylase: lysA (E5677_12190).
- 2-Carboxy-2,5-dihydro-5-oxofuran-2-acetate <=> 2-Oxo-2,3-dihydrofuran-5-acetate. 2-Carboxy-2,5-dihydro-5-oxofuran-2-acetate <=> 2-Oxo-2,3-dihydrofuran-5-acetate + CO2 (R03470, EC 4.1.1.44). Catalysed by 4-carboxymuconolactone decarboxylase: E5677_04090, E5677_07225.
- Geraniol <=> Geranial. Geraniol + NADP+ <=> Geranial + NADPH + H+ (R03581, EC 1.1.1.183). Catalysed by alcohol/geraniol dehydrogenase (NADP+): E5677_09510.
- 3-Hydroxy-3-(4-methylpent-3-en-1-yl)glutaryl-CoA <=> 7-Methyl-3-oxo-6-octenoyl-CoA. 3-Hydroxy-3-(4-methylpent-3-en-1-yl)glutaryl-CoA <=> 7-Methyl-3-oxo-6-octenoyl-CoA + Acetate (R08090, EC 4.1.3.4). Catalysed by hydroxymethylglutaryl-CoA lyase: E5677_11485.
- 7-Methyl-3-oxo-6-octenoyl-CoA <=> 5-Methylhex-4-enoyl-CoA + Acetyl-CoA. 7-Methyl-3-oxo-6-octenoyl-CoA + CoA <=> 5-Methylhex-4-enoyl-CoA + Acetyl-CoA (R08091, EC 2.3.1.16). Catalysed by acetyl-CoA acyltransferase: fadA.
- (2E)-5-Methylhexa-2,4-dienoyl-CoA <=> 3-Hydroxy-5-methylhex-4-enoyl-CoA. (2E)-5-Methylhexa-2,4-dienoyl-CoA + H2O <=> 3-Hydroxy-5-methylhex-4-enoyl-CoA (R08093, EC 4.2.1.17). Catalysed by enoyl-CoA hydratase: E5677_06985; 3-hydroxyacyl-CoA dehydrogenase / enoyl-CoA hydratase / 3-hydroxybutyryl-CoA epimerase: E5677_04905; 3-hydroxyacyl-CoA dehydrogenase / enoyl-CoA hydratase / 3-hydroxybutyryl-CoA epimerase / enoyl-CoA isomerase: fadB.
- 3-Hydroxy-5-methylhex-4-enoyl-CoA <=> 5-Methyl-3-oxo-4-hexenoyl-CoA. 3-Hydroxy-5-methylhex-4-enoyl-CoA + NAD+ <=> 5-Methyl-3-oxo-4-hexenoyl-CoA + NADH + H+ (R08094, EC 1.1.1.35). Catalysed by 3-hydroxyacyl-CoA dehydrogenase / enoyl-CoA hydratase / 3-hydroxybutyryl-CoA epimerase: E5677_04905; 3-hydroxyacyl-CoA dehydrogenase / enoyl-CoA hydratase / 3-hydroxybutyryl-CoA epimerase / enoyl-CoA isomerase: fadB.
- 5-Methyl-3-oxo-4-hexenoyl-CoA <=> 3-Methylcrotonyl-CoA. 5-Methyl-3-oxo-4-hexenoyl-CoA + CoA <=> 3-Methylcrotonyl-CoA + Acetyl-CoA (R08095, EC 2.3.1.16). Catalysed by acetyl-CoA acyltransferase: fadA.
- O-Phospho-L-serine <=> 3-Phosphonooxypyruvate. O-Phospho-L-serine + 2-Oxoglutarate <=> 3-Phosphonooxypyruvate + L-Glutamate (R04173, EC 2.6.1.52). Catalysed by phosphoserine aminotransferase: serC (E5677_06230).
- 2,3,4,5-Tetrahydrodipicolinate <=> (2S,4S)-4-Hydroxy-2,3,4,5-tetrahydrodipicolinate. 2,3,4,5-Tetrahydrodipicolinate + NAD+ + H2O <=> (2S,4S)-4-Hydroxy-2,3,4,5-tetrahydrodipicolinate + NADH + H+ (R04198, EC 1.17.1.8). Catalysed by 4-hydroxy-tetrahydrodipicolinate reductase: dapB (E5677_13245).
- 2,3,4,5-Tetrahydrodipicolinate <=> (2S,4S)-4-Hydroxy-2,3,4,5-tetrahydrodipicolinate. 2,3,4,5-Tetrahydrodipicolinate + NADP+ + H2O <=> (2S,4S)-4-Hydroxy-2,3,4,5-tetrahydrodipicolinate + NADPH + H+ (R04199, EC 1.17.1.8). Catalysed by 4-hydroxy-tetrahydrodipicolinate reductase: dapB.
- 3-Chloro-cis,cis-muconate <=> Protoanemonin. 3-Chloro-cis,cis-muconate <=> Protoanemonin + Hydrochloric acid + CO2 (R05390, EC 5.5.1.1). Catalysed by muconate cycloisomerase: E5677_05480.
- 2,3,4,5-Tetrahydrodipicolinate <=> N-Succinyl-2-L-amino-6-oxoheptanedioate. Succinyl-CoA + 2,3,4,5-Tetrahydrodipicolinate + H2O <=> CoA + N-Succinyl-2-L-amino-6-oxoheptanedioate (R04365, EC 2.3.1.117). Catalysed by 2,3,4,5-tetrahydropyridine-2,6-dicarboxylate N-succinyltransferase: dapD (E5677_04060).
- N-Succinyl-LL-2,6-diaminoheptanedioate <=> N-Succinyl-2-L-amino-6-oxoheptanedioate. N-Succinyl-LL-2,6-diaminoheptanedioate + 2-Oxoglutarate <=> N-Succinyl-2-L-amino-6-oxoheptanedioate + L-Glutamate (R04475, EC 2.6.1.17). Catalysed by acetylornithine/N-succinyldiaminopimelate aminotransferase: E5677_06395; N-succinyldiaminopimelate aminotransferase: dapC (E5677_10920).
- Chloroacetaldehyde <=> Chloroacetic acid. Chloroacetaldehyde + NAD+ + H2O <=> Chloroacetic acid + NADH + H+ (R05286, EC 1.2.1.3). Catalysed by aldehyde dehydrogenase (NAD+): E5677_03320, E5677_03370, E5677_05700.
- Chloroacetic acid <=> Glycolate. Chloroacetic acid + H2O <=> Glycolate + Hydrochloric acid (R05287, EC 3.8.1.2). Catalysed by 2-haloacid dehalogenase: E5677_02615.
- 4-Methylmuconolactone <=> 3-Methyl-cis,cis-hexadienedioate (R05300, EC 5.5.1.1). Catalysed by muconate cycloisomerase: E5677_05480.
- trans-3-Chloro-2-propene-1-ol <=> trans-3-Chloroallyl aldehyde. trans-3-Chloro-2-propene-1-ol + NAD+ <=> trans-3-Chloroallyl aldehyde + NADH + H+ (R05233, EC 1.1.1.1). Catalysed by S-(hydroxymethyl)glutathione dehydrogenase / alcohol dehydrogenase: E5677_02610.
- trans-3-Chloroallyl aldehyde <=> trans-3-Chloroacrylic acid. trans-3-Chloroallyl aldehyde + H2O <=> trans-3-Chloroacrylic acid + 2 H+ (R05237, EC 1.2.1.3). Catalysed by aldehyde dehydrogenase (NAD+): E5677_03320, E5677_03370, E5677_05700.
- cis-3-Chloro-2-propene-1-ol <=> cis-3-Chloroallyl aldehyde. cis-3-Chloro-2-propene-1-ol + NAD+ <=> cis-3-Chloroallyl aldehyde + NADH + H+ (R05234, EC 1.1.1.1). Catalysed by S-(hydroxymethyl)glutathione dehydrogenase / alcohol dehydrogenase: E5677_02610.
- cis-3-Chloroallyl aldehyde <=> cis-3-Chloroacrylic acid. cis-3-Chloroallyl aldehyde + H2O <=> cis-3-Chloroacrylic acid + 2 H+ (R05238, EC 1.2.1.3). Catalysed by aldehyde dehydrogenase (NAD+): E5677_03320, E5677_03370, E5677_05700.
- Benzoylacetyl-CoA <=> Benzoyl-CoA. Benzoylacetyl-CoA + CoA <=> Benzoyl-CoA + Acetyl-CoA (R05506, EC 2.3.1.16). Catalysed by acetyl-CoA acyltransferase: fadA.
- 4-Chlorocatechol <=> 3-Chloro-cis,cis-muconate. 4-Chlorocatechol + Oxygen <=> 3-Chloro-cis,cis-muconate (R04258, EC 1.13.11.1). Catalysed by catechol 1,2-dioxygenase: catA.
- 1-Hydroxymethylnaphthalene <=> 1-Naphthaldehyde. 1-Hydroxymethylnaphthalene + NAD+ <=> 1-Naphthaldehyde + NADH + H+ (R06917, EC 1.1.1.1). Catalysed by S-(hydroxymethyl)glutathione dehydrogenase / alcohol dehydrogenase: E5677_02610.
- (2-Naphthyl)methanol <=> 2-Naphthaldehyde. (2-Naphthyl)methanol + NAD+ <=> 2-Naphthaldehyde + NADH + H+ (R06927, EC 1.1.1.1). Catalysed by S-(hydroxymethyl)glutathione dehydrogenase / alcohol dehydrogenase: E5677_02610.
- 2-Phenylacetamide <=> Phenylacetic acid. 2-Phenylacetamide + H2O <=> Phenylacetic acid + Ammonia (R02540, EC 3.5.1.4). Catalysed by amidase: E5677_10960.
- Thiobenzamide <=> Thiobenzamide S-oxide. Thiobenzamide + Oxygen + NADPH + H+ <=> Thiobenzamide S-oxide + NADP+ + H2O (R07836, EC 1.14.13.-). Catalysed by monooxygenase: E5677_00720.
- Thiobenzamide S-oxide <=> Thiobenzamide S,S-dioxide. Thiobenzamide S-oxide + NADPH + H+ + Oxygen <=> Thiobenzamide S,S-dioxide + NADP+ + H2O (R07837, EC 1.14.13.-). Catalysed by monooxygenase: E5677_00720.
- Benzamide <=> Benzoate. Benzamide + H2O <=> Benzoate + Ammonia (R05590, EC 3.5.1.4). Catalysed by amidase: E5677_10960.
- Nerol <=> cis-Citral. Nerol + NADP+ <=> cis-Citral + NADPH + H+ (R08083, EC 1.1.1.183). Catalysed by alcohol/geraniol dehydrogenase (NADP+): E5677_09510.
- 2-Fluorobenzoate <=> 2-Fluorocyclohexadiene-cis,cis-1,2-diol-1-carboxylate. 2-Fluorobenzoate + NADH + H+ + Oxygen <=> 2-Fluorocyclohexadiene-cis,cis-1,2-diol-1-carboxylate + NAD+ (R08100, EC 1.14.12.10). Catalysed by benzoate/toluate 1,2-dioxygenase subunit alpha: benA; benzoate/toluate 1,2-dioxygenase subunit beta: benB.
- 2-Fluorobenzoate <=> 6-Fluorocyclohexadiene-cis,cis-1,2-diol-1-carboxylate. 2-Fluorobenzoate + NADH + H+ + Oxygen <=> 6-Fluorocyclohexadiene-cis,cis-1,2-diol-1-carboxylate + NAD+ (R08101, EC 1.14.12.10). Catalysed by benzoate/toluate 1,2-dioxygenase subunit alpha: benA; benzoate/toluate 1,2-dioxygenase subunit beta: benB.
- 3-Fluorocatechol <=> 2-Fluoro-cis,cis-muconate. 3-Fluorocatechol + Oxygen <=> 2-Fluoro-cis,cis-muconate (R08114, EC 1.13.11.1). Catalysed by catechol 1,2-dioxygenase: catA.
- 4-Fluorocatechol <=> 3-Fluoro-cis,cis-muconate. 4-Fluorocatechol + Oxygen <=> 3-Fluoro-cis,cis-muconate (R08115, EC 1.13.11.1). Catalysed by catechol 1,2-dioxygenase: catA.
- 3-Fluoro-cis,cis-muconate <=> 4-Fluoromuconolactone (R08116, EC 5.5.1.1). Catalysed by muconate cycloisomerase: E5677_05480.
- 3-Fluorobenzoate <=> 3-Fluorocyclohexadiene-cis,cis-1,2-diol-1-carboxylate. 3-Fluorobenzoate + NADH + Oxygen + H+ <=> 3-Fluorocyclohexadiene-cis,cis-1,2-diol-1-carboxylate + NAD+ (R08108, EC 1.14.12.10). Catalysed by benzoate/toluate 1,2-dioxygenase subunit alpha: benA; benzoate/toluate 1,2-dioxygenase subunit beta: benB.
- 3-Fluorocyclohexadiene-cis,cis-1,2-diol-1-carboxylate <=> 3-Fluorocatechol. 3-Fluorocyclohexadiene-cis,cis-1,2-diol-1-carboxylate + NAD+ <=> 3-Fluorocatechol + NADH + CO2 + H+ (R08111, EC 1.3.1.25). Catalysed by dihydroxycyclohexadiene carboxylate dehydrogenase: E5677_05445.
- 3-Fluorobenzoate <=> 5-Fluorocyclohexadiene-cis,cis-1,2-diol-1-carboxylate. 3-Fluorobenzoate + NADH + H+ + Oxygen <=> 5-Fluorocyclohexadiene-cis,cis-1,2-diol-1-carboxylate + NAD+ (R08109, EC 1.14.12.10). Catalysed by benzoate/toluate 1,2-dioxygenase subunit alpha: benA; benzoate/toluate 1,2-dioxygenase subunit beta: benB.
- 5-Fluorocyclohexadiene-cis,cis-1,2-diol-1-carboxylate <=> 4-Fluorocatechol. 5-Fluorocyclohexadiene-cis,cis-1,2-diol-1-carboxylate + NAD+ <=> 4-Fluorocatechol + NADH + CO2 + H+ (R08112, EC 1.3.1.25). Catalysed by dihydroxycyclohexadiene carboxylate dehydrogenase: E5677_05445.
- 4-Fluorobenzoate <=> 4-Fluorocyclohexadiene-cis,cis-1,2-diol-1-carboxylate. 4-Fluorobenzoate + NADH + H+ + Oxygen <=> 4-Fluorocyclohexadiene-cis,cis-1,2-diol-1-carboxylate + NAD+ (R08110, EC 1.14.12.10). Catalysed by benzoate/toluate 1,2-dioxygenase subunit alpha: benA; benzoate/toluate 1,2-dioxygenase subunit beta: benB.
- 4-Fluorocyclohexadiene-cis,cis-1,2-diol-1-carboxylate <=> 4-Fluorocatechol. 4-Fluorocyclohexadiene-cis,cis-1,2-diol-1-carboxylate + NAD+ <=> 4-Fluorocatechol + NADH + CO2 + H+ (R08113, EC 1.3.1.25). Catalysed by dihydroxycyclohexadiene carboxylate dehydrogenase: E5677_05445.
- Tetrachlorocatechol <=> Tetrachloro-cis,cis-muconate. Tetrachlorocatechol + Oxygen <=> Tetrachloro-cis,cis-muconate (R09134, EC 1.13.11.1). Catalysed by catechol 1,2-dioxygenase: catA.
- Epiandrosterone <=> 5alpha-Androstane-3,17-dione. Epiandrosterone + NAD+ <=> 5alpha-Androstane-3,17-dione + NADH + H+ (R09956, EC 1.1.1.51). Catalysed by 3(or 17)beta-hydroxysteroid dehydrogenase: E5677_02060.
- Dehydroepiandrosterone <=> 5-Androstene-3,17-dione. Dehydroepiandrosterone + NAD+ <=> 5-Androstene-3,17-dione + NADH + H+ (R09957, EC 1.1.1.51). Catalysed by 3(or 17)beta-hydroxysteroid dehydrogenase: E5677_02060.
- 3,24-Dioxocholest-4-en-26-oyl-CoA <=> 3-Oxochol-4-en-24-oyl-CoA. 3,24-Dioxocholest-4-en-26-oyl-CoA + CoA <=> 3-Oxochol-4-en-24-oyl-CoA + Propanoyl-CoA (R13467, EC 2.3.1.16). Catalysed by acetyl-CoA acyltransferase: fadA.
- 3,22-Dioxochol-4-en-24-oyl-CoA <=> 3-Oxopregnene-20-carboxyl-CoA. 3,22-Dioxochol-4-en-24-oyl-CoA + CoA <=> 3-Oxopregnene-20-carboxyl-CoA + Acetyl-CoA (R13471, EC 2.3.1.16). Catalysed by acetyl-CoA acyltransferase: fadA.
- 3-[(3aS,4S,5R,7aS)-5-Hydroxy-7a-methyl-1-oxooctahydro-1H-inden-4-yl]-3-oxopropanoyl-CoA <=> (3aS,4S,5R,7aS)-5-Hydroxy-7a-methyl-1-oxooctahydro-1H-indene-4-carboxyl-CoA + Acetyl-CoA. 3-[(3aS,4S,5R,7aS)-5-Hydroxy-7a-methyl-1-oxooctahydro-1H-inden-4-yl]-3-oxopropanoyl-CoA + CoA <=> (3aS,4S,5R,7aS)-5-Hydroxy-7a-methyl-1-oxooctahydro-1H-indene-4-carboxyl-CoA + Acetyl-CoA (R13479, EC 2.3.1.16). Catalysed by acetyl-CoA acyltransferase: fadA.
- 9-Carboxy-6-methyl-3,7-dioxononanoyl-CoA <=> 7-Carboxy-4-methyl-5-oxoheptanoyl-CoA. 9-Carboxy-6-methyl-3,7-dioxononanoyl-CoA + CoA <=> 7-Carboxy-4-methyl-5-oxoheptanoyl-CoA + Acetyl-CoA (R13483, EC 2.3.1.16). Catalysed by acetyl-CoA acyltransferase: fadA.

## Other genes on the map
- fdx (E5677_09115): ferredoxin, 2Fe-2S [K04755]

The pathway described above: Microbial metabolism in diverse environments - Psychrobacter sp. PAMC27889
KEGG pathway psyp01120

## Modules complete in this genome
- Pentose phosphate pathway, non-oxidative phase, fructose-6P => ribose-5P (M00007)
- Benzoate degradation, benzoate => catechol / methylbenzoate => methylcatechol (M00551)
- Catechol ortho-cleavage, catechol => 3-oxoadipate (M00568)
- Phosphate acetyltransferase-acetate kinase pathway, acetyl-CoA => acetate (M00579)
- CAM (Crassulacean acid metabolism), dark (M00168)
- Methylcitrate cycle (M00982)
